A KEGG organism pathway
Organism: Citrobacter sp. CFNIH10 (Prokaryotes > Bacteria > Enterobacteria > Citrobacter) (part 10 of 10)
Genes are placed on KEGG's reference pathway by orthology. The organism may not use every step.

Further reactions:
* (R)-Lactaldehyde <=> Methylglyoxal. (R)-Lactaldehyde + NAD+ <=> Methylglyoxal + NADH + H+ (R02527, EC 1.1.1.79). Catalysed by glyoxylate/hydroxypyruvate reductase: C2U53_20180.
* (R)-S-Lactoylglutathione <=> Methylglyoxal. (R)-S-Lactoylglutathione <=> Glutathione + Methylglyoxal (R02530, EC 4.4.1.5). Catalysed by lactoylglutathione lyase: C2U53_21560, C2U53_22850.
* Mannitol <=> D-Mannitol 1-phosphate. Protein N(pi)-phospho-L-histidine + Mannitol <=> Protein histidine + D-Mannitol 1-phosphate (R02704, EC 2.7.1.197). Catalysed by mannitol PTS system EIIA component: cmtB (C2U53_05050); mannitol PTS system EIICBA or EIICB component: C2U53_05045, C2U53_08845.
* beta-D-Fructose 6-phosphate <=> alpha-D-Glucose 6-phosphate. alpha-D-Glucose 6-phosphate <=> beta-D-Fructose 6-phosphate (R02740, EC 5.3.1.9). Catalysed by glucose-6-phosphate isomerase: C2U53_11590; glucose-6-phosphate isomerase, archaeal: C2U53_04755, C2U53_04760.
* 2-Deoxy-D-ribose 1-phosphate <=> 2-Deoxy-D-ribose 5-phosphate (R02749, EC 5.4.2.7). Catalysed by phosphopentomutase: deoB.
* 2-Deoxy-D-ribose 5-phosphate <=> D-Glyceraldehyde 3-phosphate. 2-Deoxy-D-ribose 5-phosphate <=> D-Glyceraldehyde 3-phosphate + Acetaldehyde (R01066, EC 4.1.2.4). Catalysed by deoxyribose-phosphate aldolase: C2U53_13825.
* 2-Deoxy-D-ribose 5-phosphate <=> Deoxyribose. 2-Deoxy-D-ribose 5-phosphate + ADP <=> Deoxyribose + ATP (R02750, EC 2.7.1.15, 2.7.1.229). Catalysed by ribokinase: rbsK, C2U53_09925.
* 3-Oxoacyl-[acyl-carrier protein] <=> (3R)-3-Hydroxyacyl-[acyl-carrier protein]. (3R)-3-Hydroxyacyl-[acyl-carrier protein] + NADP+ <=> 3-Oxoacyl-[acyl-carrier protein] + NADPH + H+ (R02767, EC 1.1.1.100). Catalysed by 3-oxoacyl-[acyl-carrier protein] reductase: C2U53_12350, C2U53_14200, C2U53_20490.
* (3R)-3-Hydroxyacyl-[acyl-carrier protein] <=> trans-2,3-Dehydroacyl-[acyl-carrier protein]. (3R)-3-Hydroxyacyl-[acyl-carrier protein] <=> trans-2,3-Dehydroacyl-[acyl-carrier protein] + H2O (R10208, EC 4.2.1.59). Catalysed by 3-hydroxyacyl-[acyl-carrier protein] dehydratase / trans-2-decenoyl-[acyl-carrier protein] isomerase: C2U53_19445; 3-hydroxyacyl-[acyl-carrier-protein] dehydratase: fabZ.
* UDP-N-acetylmuramoyl-L-alanine <=> UDP-N-acetylmuramoyl-L-alanyl-D-glutamate. ATP + UDP-N-acetylmuramoyl-L-alanine + D-Glutamate <=> ADP + Orthophosphate + UDP-N-acetylmuramoyl-L-alanyl-D-glutamate (R02783, EC 6.3.2.9). Catalysed by UDP-N-acetylmuramoylalanine--D-glutamate ligase: C2U53_04440.
* UDP-N-acetylmuramoyl-L-alanyl-gamma-D-glutamyl-L-lysine <=> UDPMurNAc(oyl-L-Ala-D-gamma-Glu-L-Lys-D-Ala-D-Ala). ATP + UDP-N-acetylmuramoyl-L-alanyl-gamma-D-glutamyl-L-lysine + D-Alanyl-D-alanine <=> ADP + Orthophosphate + UDPMurNAc(oyl-L-Ala-D-gamma-Glu-L-Lys-D-Ala-D-Ala) (R04573, EC 6.3.2.10). Catalysed by UDP-N-acetylmuramoyl-tripeptide--D-alanyl-D-alanine ligase: C2U53_04450.
* UDPMurNAc(oyl-L-Ala-D-gamma-Glu-L-Lys-D-Ala-D-Ala) <=> MurAc(oyl-L-Ala-D-gamma-Glu-L-Lys-D-Ala-D-Ala)-diphospho-undecaprenol. UDPMurNAc(oyl-L-Ala-D-gamma-Glu-L-Lys-D-Ala-D-Ala) + di-trans,poly-cis-Undecaprenyl phosphate <=> UMP + MurAc(oyl-L-Ala-D-gamma-Glu-L-Lys-D-Ala-D-Ala)-diphospho-undecaprenol (R05629, EC 2.7.8.13). Catalysed by phospho-N-acetylmuramoyl-pentapeptide-transferase: C2U53_04445.
* MurAc(oyl-L-Ala-D-gamma-Glu-L-Lys-D-Ala-D-Ala)-diphospho-undecaprenol <=> Undecaprenyl-diphospho-N-acetylmuramoyl-(N-acetylglucosamine)-L-alanyl-gamma-D-glutamyl-L-lysyl-D-alanyl-D-alanine. MurAc(oyl-L-Ala-D-gamma-Glu-L-Lys-D-Ala-D-Ala)-diphospho-undecaprenol + UDP-N-acetyl-alpha-D-glucosamine <=> Undecaprenyl-diphospho-N-acetylmuramoyl-(N-acetylglucosamine)-L-alanyl-gamma-D-glutamyl-L-lysyl-D-alanyl-D-alanine + UDP (R05662, EC 2.4.1.227). Catalysed by UDP-N-acetylglucosamine--N-acetylmuramyl-(pentapeptide) pyrophosphoryl-undecaprenol N-acetylglucosamine transferase: murG.
* XTP <=> Xanthosine 5'-phosphate. XTP + H2O <=> Xanthosine 5'-phosphate + Diphosphate (R02720, EC 3.6.1.66). Catalysed by XTP/dITP diphosphohydrolase: C2U53_05155.
* L-Sorbose <=> Sorbose 1-phosphate. Protein N(pi)-phospho-L-histidine + L-Sorbose <=> Protein histidine + Sorbose 1-phosphate (R04076, EC 2.7.1.206). Catalysed by sorbose PTS system EIIA component: C2U53_11510; sorbose PTS system EIIB component: C2U53_11505; sorbose PTS system EIIC component: C2U53_11500; sorbose PTS system EIID component: C2U53_11495.
* Pantetheine <=> Pantetheine 4'-phosphate. ATP + Pantetheine <=> ADP + Pantetheine 4'-phosphate (R02971, EC 2.7.1.33). Catalysed by type I pantothenate kinase: C2U53_11220.
* UDP-N-acetylmuramoyl-L-alanine <=> UDP-N-acetylmuramate. ATP + UDP-N-acetylmuramate + L-Alanine <=> ADP + Orthophosphate + UDP-N-acetylmuramoyl-L-alanine (R03193, EC 6.3.2.8). Catalysed by UDP-N-acetylmuramate--alanine ligase: C2U53_04425.
* O-Acetyl-L-homoserine <=> L-Cystathionine. O-Acetyl-L-homoserine + L-Cysteine <=> L-Cystathionine + Acetate (R03217, EC 2.5.1.48). Catalysed by cystathionine gamma-synthase: C2U53_11000.
* 2-Carboxy-2,5-dihydro-5-oxofuran-2-acetate <=> 3-Carboxy-cis,cis-muconate (R03307, EC 5.5.1.2). Catalysed by 3-carboxy-cis,cis-muconate cycloisomerase: pcaB (C2U53_17635), C2U53_22795.
* 3-Carboxy-cis,cis-muconate <=> 3,4-Dihydroxybenzoate. 3,4-Dihydroxybenzoate + Oxygen <=> 3-Carboxy-cis,cis-muconate (R01631, EC 1.13.11.3). Catalysed by protocatechuate 3,4-dioxygenase, alpha subunit: pcaG (C2U53_22580); protocatechuate 3,4-dioxygenase, beta subunit: pcaH (C2U53_22575).
* Pseudouridine <=> Pseudouridine 5'-phosphate. ATP + Pseudouridine <=> ADP + Pseudouridine 5'-phosphate (R03315, EC 2.7.1.83). Catalysed by pseudouridine kinase: C2U53_26795.
* 2-Carboxy-2,5-dihydro-5-oxofuran-2-acetate <=> 2-Oxo-2,3-dihydrofuran-5-acetate. 2-Carboxy-2,5-dihydro-5-oxofuran-2-acetate <=> 2-Oxo-2,3-dihydrofuran-5-acetate + CO2 (R03470, EC 4.1.1.44). Catalysed by 4-carboxymuconolactone decarboxylase: C2U53_11010, pcaC (C2U53_22785).
* 2',3'-Cyclic AMP <=> 3'-AMP. 2',3'-Cyclic AMP + H2O <=> 3'-AMP (R03537, EC 3.1.4.16). Catalysed by 2',3'-cyclic-nucleotide 2'-phosphodiesterase / 3'-nucleotidase: cpdB (C2U53_12805).
* 3'-AMP <=> Adenosine. 3'-AMP + H2O <=> Adenosine + Orthophosphate (R01562, EC 3.1.3.6). Catalysed by 2',3'-cyclic-nucleotide 2'-phosphodiesterase / 3'-nucleotidase: cpdB; 5'/3'-nucleotidase: C2U53_15050.
* 2',3'-Cyclic UMP <=> 3'-UMP. 2',3'-Cyclic UMP + H2O <=> 3'-UMP (R03538, EC 3.1.4.16). Catalysed by 2',3'-cyclic-nucleotide 2'-phosphodiesterase / 3'-nucleotidase: cpdB.
* 3'-UMP <=> Uridine. 3'-UMP + H2O <=> Uridine + Orthophosphate (R01877, EC 3.1.3.6). Catalysed by 2',3'-cyclic-nucleotide 2'-phosphodiesterase / 3'-nucleotidase: cpdB; 5'/3'-nucleotidase: C2U53_15050.
* Cyanate <=> Carbamate. Cyanate + H+ + HCO3- <=> CO2 + Carbamate (R03546, EC 4.2.1.104). Catalysed by cyanate lyase: cynS (C2U53_28150).
* Carbamate <=> Carbamoyl phosphate. ATP + Carbamate <=> ADP + Carbamoyl phosphate (R01395, EC 2.7.2.2, 6.3.5.5). Catalysed by carbamate kinase: C2U53_05005, arcC; carbamoyl-phosphate synthase large subunit: carB; carbamoyl-phosphate synthase small subunit: C2U53_04715.
* L-Selenocysteine <=> L-Alanine + Hydrogen selenide. L-Selenocysteine + Reduced acceptor <=> Hydrogen selenide + L-Alanine + Acceptor (R03599, EC 4.4.1.16). Catalysed by cysteine desulfurase / selenocysteine lyase: C2U53_21335.
* Hydrogen selenide <=> Selenophosphoric acid. ATP + Hydrogen selenide + H2O <=> AMP + Selenophosphoric acid + Orthophosphate (R03595, EC 2.7.9.3). Catalysed by selenide, water dikinase: C2U53_20920.
* Selenophosphoric acid <=> L-Selenocysteinyl-tRNA(Sec). L-Seryl-tRNA(Sec) + Selenophosphoric acid <=> L-Selenocysteinyl-tRNA(Sec) + Orthophosphate (R08219, EC 2.9.1.1). Catalysed by L-seryl-tRNA(Ser) seleniumtransferase: C2U53_08825, C2U53_12970.
* Linoleate <=> Phosphatidylcholine. Phosphatidylcholine + H2O <=> 1-Acyl-sn-glycero-3-phosphocholine + Linoleate (R07064, EC 3.1.1.4). Catalysed by phospholipase A1/A2: C2U53_10295.
* Glutaminyl-tRNA <=> L-Glutamine. ATP + L-Glutamine + tRNA(Gln) <=> AMP + Diphosphate + Glutaminyl-tRNA (R03652, EC 6.1.1.18). Catalysed by glutaminyl-tRNA synthetase: C2U53_16920.
* Phylloquinone <=> Phylloquinol. Phylloquinone + NADH + H+ <=> Phylloquinol + NAD+ (R03816, EC 1.6.5.2). Catalysed by NAD(P)H dehydrogenase (quinone): C2U53_20115; NAD(P)H dehydrogenase (quinone): C2U53_12795.
* 2',3'-Cyclic CMP <=> 3'-CMP. 2',3'-Cyclic CMP + H2O <=> 3'-CMP (R03929, EC 3.1.4.16). Catalysed by 2',3'-cyclic-nucleotide 2'-phosphodiesterase / 3'-nucleotidase: cpdB.
* 3'-CMP <=> Cytidine. 3'-CMP + H2O <=> Cytidine + Orthophosphate (R02370, EC 3.1.3.6). Catalysed by 2',3'-cyclic-nucleotide 2'-phosphodiesterase / 3'-nucleotidase: cpdB; 5'/3'-nucleotidase: C2U53_15050.
* 3-Hydroxyisovaleryl-CoA <=> 3-Methylcrotonyl-CoA. 3-Hydroxyisovaleryl-CoA <=> 3-Methylcrotonyl-CoA + H2O (R04137, EC 4.2.1.17). Catalysed by 3-hydroxyacyl-CoA dehydrogenase / enoyl-CoA hydratase / 3-hydroxybutyryl-CoA epimerase: fadJ; 3-hydroxyacyl-CoA dehydrogenase / enoyl-CoA hydratase / 3-hydroxybutyryl-CoA epimerase / enoyl-CoA isomerase: fadB.
* (2S,3S)-3-Hydroxy-2-methylbutanoyl-CoA <=> 2-Methylacetoacetyl-CoA. (2S,3S)-3-Hydroxy-2-methylbutanoyl-CoA + NAD+ <=> 2-Methylacetoacetyl-CoA + NADH + H+ (R04203, EC 1.1.1.35). Catalysed by 3-hydroxyacyl-CoA dehydrogenase / enoyl-CoA hydratase / 3-hydroxybutyryl-CoA epimerase: fadJ; 3-hydroxyacyl-CoA dehydrogenase / enoyl-CoA hydratase / 3-hydroxybutyryl-CoA epimerase / enoyl-CoA isomerase: fadB.
* (2S,3S)-3-Hydroxy-2-methylbutanoyl-CoA <=> 2-Methylbut-2-enoyl-CoA. (2S,3S)-3-Hydroxy-2-methylbutanoyl-CoA <=> 2-Methylbut-2-enoyl-CoA + H2O (R04204, EC 4.2.1.17). Catalysed by 3-hydroxyacyl-CoA dehydrogenase / enoyl-CoA hydratase / 3-hydroxybutyryl-CoA epimerase: fadJ; 3-hydroxyacyl-CoA dehydrogenase / enoyl-CoA hydratase / 3-hydroxybutyryl-CoA epimerase / enoyl-CoA isomerase: fadB.
* L-Selenocysteine <=> L-Selenocystathionine. O-Phosphorylhomoserine + L-Selenocysteine <=> L-Selenocystathionine + Orthophosphate (R04944, EC 2.5.1.48). Catalysed by cystathionine gamma-synthase: C2U53_11000.
* L-Selenocystathionine <=> Selenohomocysteine. L-Selenocystathionine + H2O <=> Selenohomocysteine + Ammonia + Pyruvate (R04941, EC 4.4.1.13). Catalysed by cysteine-S-conjugate beta-lyase: C2U53_05605, C2U53_13570; cysteine-S-conjugate beta-lyase: C2U53_21710.
* Selenohomocysteine <=> L-Selenomethionine. Selenohomocysteine + 5-Methyltetrahydropteroyltri-L-glutamate <=> L-Selenomethionine + Tetrahydropteroyltri-L-glutamate (R09365, EC 2.1.1.13, 2.1.1.14). Catalysed by 5-methyltetrahydrofolate--homocysteine methyltransferase: C2U53_11455; 5-methyltetrahydropteroyltriglutamate--homocysteine methyltransferase: C2U53_10335.
* L-Selenomethionine <=> Selenomethionyl-tRNA(Met). ATP + L-Selenomethionine + tRNA(Met) <=> AMP + Diphosphate + Selenomethionyl-tRNA(Met) (R04773, EC 6.1.1.10). Catalysed by methionyl-tRNA synthetase: metG (C2U53_26550).
* L-Selenocysteine <=> L-Selenocystathionine. O-Succinyl-L-homoserine + L-Selenocysteine <=> L-Selenocystathionine + Succinate (R04946, EC 2.5.1.48). Catalysed by cystathionine gamma-synthase: C2U53_11000.
* D-Urobilinogen <=> Bilirubin beta-diglucuronide. Bilirubin beta-diglucuronide + 2 H2O + 3 Reduced acceptor <=> D-Urobilinogen + 2 D-Glucuronate + 3 Acceptor (R04979, EC 3.2.1.31). Catalysed by beta-glucuronidase: C2U53_05810.
* 2',3'-Cyclic GMP <=> Guanosine 3'-phosphate. 2',3'-Cyclic GMP + H2O <=> Guanosine 3'-phosphate (R05135, EC 3.1.4.16). Catalysed by 2',3'-cyclic-nucleotide 2'-phosphodiesterase / 3'-nucleotidase: cpdB.
* Guanosine 3'-phosphate <=> Guanosine. Guanosine 3'-phosphate + H2O <=> Guanosine + Orthophosphate (R02148, EC 3.1.3.6). Catalysed by 2',3'-cyclic-nucleotide 2'-phosphodiesterase / 3'-nucleotidase: cpdB; 5'/3'-nucleotidase: C2U53_15050.
* trans-3-Chloroallyl aldehyde <=> trans-3-Chloro-2-propene-1-ol. trans-3-Chloro-2-propene-1-ol + NAD+ <=> trans-3-Chloroallyl aldehyde + NADH + H+ (R05233, EC 1.1.1.1). Catalysed by S-(hydroxymethyl)glutathione dehydrogenase / alcohol dehydrogenase: C2U53_22605; acetaldehyde dehydrogenase / alcohol dehydrogenase: C2U53_23305; alcohol dehydrogenase: C2U53_08815.
* cis-3-Chloroallyl aldehyde <=> cis-3-Chloro-2-propene-1-ol. cis-3-Chloro-2-propene-1-ol + NAD+ <=> cis-3-Chloroallyl aldehyde + NADH + H+ (R05234, EC 1.1.1.1). Catalysed by S-(hydroxymethyl)glutathione dehydrogenase / alcohol dehydrogenase: C2U53_22605; acetaldehyde dehydrogenase / alcohol dehydrogenase: C2U53_23305; alcohol dehydrogenase: C2U53_08815.
* cis-2-Chloro-4-carboxymethylenebut-2-en-1,4-olide <=> 2-Chloromaleylacetate. cis-2-Chloro-4-carboxymethylenebut-2-en-1,4-olide + H2O <=> 2-Chloromaleylacetate (R05511, EC 3.1.1.45). Catalysed by carboxymethylenebutenolidase: C2U53_05560, C2U53_10340.
* D-Galactarate <=> 5-Dehydro-4-deoxy-D-glucarate. D-Galactarate <=> 5-Dehydro-4-deoxy-D-glucarate + H2O (R05608, EC 4.2.1.42). Catalysed by galactarate dehydratase: garD (C2U53_06310).
* Reduced riboflavin <=> Riboflavin. Reduced riboflavin + NADP+ <=> Riboflavin + NADPH + H+ (R05707, EC 1.5.1.41). Catalysed by NAD(P)H-flavin reductase: C2U53_10400.
* Cobalt-precorrin 3 <=> Cobalt-precorrin 4. Cobalt-precorrin 3 + S-Adenosyl-L-methionine <=> Cobalt-precorrin 4 + S-Adenosyl-L-homocysteine (R05809, EC 2.1.1.131). Catalysed by precorrin-3B C17-methyltransferase / cobalt-factor III methyltransferase: cobJ.
* D-Sorbitol <=> Sorbitol 6-phosphate. Protein N(pi)-phospho-L-histidine + D-Sorbitol <=> Protein histidine + Sorbitol 6-phosphate (R05820, EC 2.7.1.198). Catalysed by glucitol/sorbitol PTS system EIIA component: C2U53_03360, C2U53_27140; glucitol/sorbitol PTS system EIIB component: srlE (C2U53_03355), C2U53_27135; glucitol/sorbitol PTS system EIIC component: srlA (C2U53_03350), C2U53_27145.
* Sorbitol 6-phosphate <=> Sorbose 1-phosphate. Sorbitol 6-phosphate + NADP+ <=> Sorbose 1-phosphate + NADPH + H+ (R03234, EC 1.1.1.-). Catalysed by L-sorbose 1-phosphate reductase: C2U53_05040, C2U53_11490.
* Sorbitol 6-phosphate <=> D-Fructose 6-phosphate. Sorbitol 6-phosphate + NAD+ <=> D-Fructose 6-phosphate + NADH + H+ (R07133, EC 1.1.1.140). Catalysed by sorbitol-6-phosphate 2-dehydrogenase: C2U53_03365, C2U53_11515.
* L-Allothreonine <=> Glycine. L-Allothreonine <=> Glycine + Acetaldehyde (R06171, EC 4.1.2.48). Catalysed by threonine aldolase: C2U53_18710.
* (R,R)-Tartaric acid <=> 2-Hydroxy-3-oxosuccinate. (R,R)-Tartaric acid + NAD+ <=> 2-Hydroxy-3-oxosuccinate + NADH + H+ (R06180, EC 1.1.1.93). Catalysed by tartrate dehydrogenase/decarboxylase / D-malate dehydrogenase: C2U53_24070.
* Quinate <=> 3-Dehydroquinate. Quinate + NADP+ <=> 3-Dehydroquinate + NADPH + H+ (R06846, EC 1.1.1.282). Catalysed by quinate/shikimate dehydrogenase: C2U53_21260.
* 1-(1-Alkenyl)-sn-glycero-3-phosphoethanolamine <=> O-1-Alk-1-enyl-2-acyl-sn-glycero-3-phosphoethanolamine. O-1-Alk-1-enyl-2-acyl-sn-glycero-3-phosphoethanolamine + H2O <=> 1-(1-Alkenyl)-sn-glycero-3-phosphoethanolamine + Carboxylate (R07379, EC 3.1.1.4). Catalysed by phospholipase A1/A2: C2U53_10295.
* (R)-Lipoate <=> Lipoyl-AMP. ATP + (R)-Lipoate <=> Diphosphate + Lipoyl-AMP (R07770, EC 6.3.1.20). Catalysed by lipoate---protein ligase: lplA.
* 2-Fluorobenzoate <=> 2-Fluorocyclohexadiene-cis,cis-1,2-diol-1-carboxylate. 2-Fluorobenzoate + NADH + H+ + Oxygen <=> 2-Fluorocyclohexadiene-cis,cis-1,2-diol-1-carboxylate + NAD+ (R08100, EC 1.14.12.10). Catalysed by benzoate/toluate 1,2-dioxygenase subunit alpha: C2U53_22235; benzoate/toluate 1,2-dioxygenase subunit beta: benB; benzoate/toluate 1,2-dioxygenase reductase component: C2U53_22225.
* 3-Fluorobenzoate <=> 5-Fluorocyclohexadiene-cis,cis-1,2-diol-1-carboxylate. 3-Fluorobenzoate + NADH + H+ + Oxygen <=> 5-Fluorocyclohexadiene-cis,cis-1,2-diol-1-carboxylate + NAD+ (R08109, EC 1.14.12.10). Catalysed by benzoate/toluate 1,2-dioxygenase subunit alpha: C2U53_22235; benzoate/toluate 1,2-dioxygenase subunit beta: benB; benzoate/toluate 1,2-dioxygenase reductase component: C2U53_22225.
* 5-Fluorocyclohexadiene-cis,cis-1,2-diol-1-carboxylate <=> 4-Fluorocatechol. 5-Fluorocyclohexadiene-cis,cis-1,2-diol-1-carboxylate + NAD+ <=> 4-Fluorocatechol + NADH + CO2 + H+ (R08112, EC 1.3.1.25). Catalysed by dihydroxycyclohexadiene carboxylate dehydrogenase: benD.
* 4-Fluorocatechol <=> 3-Fluoro-cis,cis-muconate. 4-Fluorocatechol + Oxygen <=> 3-Fluoro-cis,cis-muconate (R08115, EC 1.13.11.1). Catalysed by catechol 1,2-dioxygenase: catA.
* 3-Fluoro-cis,cis-muconate <=> 4-Fluoromuconolactone (R08116, EC 5.5.1.1). Catalysed by muconate cycloisomerase: C2U53_22250.
* 4-Fluoromuconolactone <=> 2-Maleylacetate. 4-Fluoromuconolactone + H2O <=> 2-Maleylacetate + Hydrofluoric acid (R08121, EC 3.1.1.45). Catalysed by carboxymethylenebutenolidase: C2U53_05560, C2U53_10340.
* 4-Fluorobenzoate <=> 4-Fluorocyclohexadiene-cis,cis-1,2-diol-1-carboxylate. 4-Fluorobenzoate + NADH + H+ + Oxygen <=> 4-Fluorocyclohexadiene-cis,cis-1,2-diol-1-carboxylate + NAD+ (R08110, EC 1.14.12.10). Catalysed by benzoate/toluate 1,2-dioxygenase subunit alpha: C2U53_22235; benzoate/toluate 1,2-dioxygenase subunit beta: benB; benzoate/toluate 1,2-dioxygenase reductase component: C2U53_22225.
* 4-Fluorocyclohexadiene-cis,cis-1,2-diol-1-carboxylate <=> 4-Fluorocatechol. 4-Fluorocyclohexadiene-cis,cis-1,2-diol-1-carboxylate + NAD+ <=> 4-Fluorocatechol + NADH + CO2 + H+ (R08113, EC 1.3.1.25). Catalysed by dihydroxycyclohexadiene carboxylate dehydrogenase: benD.
* N-Acetyl-D-galactosamine <=> N-Acetyl-D-galactosamine 6-phosphate. N-Acetyl-D-galactosamine + Protein N(pi)-phospho-L-histidine <=> N-Acetyl-D-galactosamine 6-phosphate + Protein histidine (R08366, EC 2.7.1.-). Catalysed by N-acetylgalactosamine PTS system EIIA component: C2U53_06375; N-acetylgalactosamine PTS system EIIB component: C2U53_06360; N-acetylgalactosamine PTS system EIIC component: C2U53_06365; N-acetylgalactosamine PTS system EIID component: C2U53_06370.
* N-Acetyl-D-galactosamine 6-phosphate <=> D-Galactosamine 6-phosphate. N-Acetyl-D-galactosamine 6-phosphate + H2O <=> D-Galactosamine 6-phosphate + Acetate (R05168, EC 3.5.1.-). Catalysed by N-acetylgalactosamine-6-phosphate deacetylase: nagA (C2U53_06380).
* D-Galactosamine <=> D-Galactosamine 6-phosphate. D-Galactosamine + Protein N(pi)-phospho-L-histidine <=> D-Galactosamine 6-phosphate + Protein histidine (R08367, EC 2.7.1.-). Catalysed by N-acetylgalactosamine PTS system EIIA component: C2U53_06375; galactosamine PTS system EIIB component: C2U53_06395; galactosamine PTS system EIIC component: C2U53_06400; galactosamine PTS system EIID component: C2U53_06405.
* Reduced riboflavin <=> Riboflavin. Reduced riboflavin + NAD+ <=> Riboflavin + NADH + H+ (R09750, EC 1.5.1.41). Catalysed by NAD(P)H-flavin reductase: C2U53_10400.
* Linamarin <=> Acetone cyanohydrin. Linamarin + H2O <=> Acetone cyanohydrin + beta-D-Glucose (R10040, EC 3.2.1.21). Catalysed by beta-glucosidase: C2U53_26605.
* Biotin sulfoxide <=> Biotin. Biotin sulfoxide + NADPH + H+ <=> Biotin + NADP+ + H2O (R10127, EC 1.-.-.-). Catalysed by biotin/methionine sulfoxide reductase: C2U53_08640.
* Propane-1,2-diol <=> Hydroxyacetone. Propane-1,2-diol + NAD+ <=> Hydroxyacetone + NADH + H+ (R10717, EC 1.1.1.6). Catalysed by glycerol dehydrogenase: gldA.
* L-Allothreonine <=> L-2-Amino-3-oxobutanoic acid. L-Allothreonine + NADP+ <=> L-2-Amino-3-oxobutanoic acid + NADPH + H+ (R10851, EC 1.1.1.381). Catalysed by 3-hydroxy acid dehydrogenase / malonic semialdehyde reductase: C2U53_21940.
* (S)-2-Aminobutanoate <=> 2-Oxobutanoate. (S)-2-Aminobutanoate + 2-Oxoglutarate <=> 2-Oxobutanoate + L-Glutamate (R10991, EC 2.6.1.42). Catalysed by branched-chain amino acid aminotransferase: C2U53_10015.
* (S)-2-Aminobutanoate <=> gamma-L-Glutamyl-L-2-aminobutyrate. ATP + L-Glutamate + (S)-2-Aminobutanoate <=> ADP + Orthophosphate + gamma-L-Glutamyl-L-2-aminobutyrate (R10993, EC 6.3.2.2). Catalysed by glutamate---cysteine ligase: gshA.
* gamma-L-Glutamyl-L-2-aminobutyrate <=> Ophthalmate. ATP + gamma-L-Glutamyl-L-2-aminobutyrate + Glycine <=> ADP + Orthophosphate + Ophthalmate (R10994, EC 6.3.2.3). Catalysed by glutathione synthase: C2U53_05120.
* (R)-Lipoate <=> Enzyme N6-(lipoyl)lysine. ATP + (R)-Lipoate + [Lipoyl-carrier protein]-L-lysine <=> Protein N6-(lipoyl)lysine + AMP + Diphosphate (R11143, EC 6.3.1.20). Catalysed by lipoate---protein ligase: lplA.
* H. pylori KDO2-lipid IVA <=> Stearoyl-KDO2-lipid IVA. Octadecanoyl-[acyl-carrier protein] + H. pylori KDO2-lipid IVA <=> Stearoyl-KDO2-lipid IVA + Acyl-carrier protein (R12193, EC 2.3.1.-). Catalysed by Kdo2-lipid IVA lauroyltransferase/acyltransferase: C2U53_20280.
* Acyl-[acyl-carrier protein] <=> Acyl phosphate. Acyl-[acyl-carrier protein] + Orthophosphate <=> Acyl phosphate + Acyl-carrier protein (R12240, EC 2.3.1.274). Catalysed by phosphate acyltransferase: C2U53_20475.
* (R)-Lipoate <=> Lipoylprotein. ATP + (R)-Lipoate + Glycine cleavage system H <=> Lipoylprotein + AMP + Diphosphate (R12433, EC 6.3.1.20). Catalysed by lipoate---protein ligase: lplA.
* Dihydrolipoate <=> Dihydrolipoyl-AMP. ATP + Dihydrolipoate <=> Dihydrolipoyl-AMP + Diphosphate (R12434). Catalysed by lipoate---protein ligase: lplA.
* Daidzin <=> Daidzein. Daidzin + H2O <=> Daidzein + beta-D-Glucose (R13051, EC 3.2.1.21). Catalysed by beta-glucosidase: C2U53_26605.
* Acyl-[acyl-carrier protein] + Malonyl-[acyl-carrier protein] <=> 3-Oxoacyl-[acyl-carrier protein] + CO2 + Acyl-carrier protein (R02768, EC 2.3.1.179, 2.3.1.41). Catalysed by 3-oxoacyl-[acyl-carrier-protein] synthase I: C2U53_08140, C2U53_27600; 3-oxoacyl-[acyl-carrier-protein] synthase II: C2U53_08155, C2U53_12335, C2U53_20500.

Other genes on the map:
* C2U53_23525: cytochrome b [K00410]
* petA (C2U53_23520): ubiquinol-cytochrome c reductase iron-sulfur subunit [K00411; EC 7.1.1.8]
* C2U53_23530: cytochrome c1 [K00413]
* C2U53_17280: cytochrome bd-I oxidase subunit CydX [K00424; EC 7.1.1.7]
* C2U53_09850: F0F1 ATP synthase subunit A [K02108]
* C2U53_09840: ATP synthase subunit B [K02109]
* C2U53_09845: ATP synthase subunit C [K02110]
* atpA (C2U53_09830): F0F1 ATP synthase subunit alpha [K02111; EC 7.1.2.2, 7.2.2.1]
* atpD (C2U53_09820): F0F1 ATP synthase subunit beta [K02112; EC 7.1.2.2, 7.2.2.1]
* C2U53_09835: F0F1 ATP synthase subunit delta [K02113]
* atpC (C2U53_09815): ATP synthase epsilon chain [K02114]
* C2U53_09825: F0F1 ATP synthase subunit gamma [K02115]
* C2U53_15760: cytochrome o ubiquinol oxidase subunit III [K02299]
* C2U53_15755: cytochrome o ubiquinol oxidase subunit IV [K02300]
* C2U53_14195: RbsD/FucU transporter [K02431; EC 5.1.3.29]
* C2U53_14750: L-fucose mutarotase [K02431; EC 5.1.3.29]
* C2U53_16905: glucosamine-6-phosphate deaminase [K02564; EC 3.5.99.6]
* C2U53_08995: lipopolysaccharide 1,6-galactosyltransferase [K02840; EC 2.4.1.-]
* C2U53_08960: lipopolysaccharide heptosyltransferase RfaC [K02841; EC 2.4.99.23]
* C2U53_08955: ADP-heptose--LPS heptosyltransferase [K02843; EC 2.4.99.24]
* C2U53_09010: glucosyltransferase I RfaG [K02844; EC 2.4.1.-]
* C2U53_08965: ligase [K02847; EC 2.4.99.26]
* C2U53_09005: lipopolysaccharide core heptose(I) kinase RfaP [K02848; EC 2.7.1.235]
* C2U53_09015: lipopolysaccharide core heptosyltransferase RfaQ [K02849; EC 2.4.99.25]
* C2U53_08980: lipopolysaccharide core heptose(II) kinase RfaY [K02850; EC 2.7.1.-]
* C2U53_08970: lipopolysaccharide heptosyltransferase family protein [K03277; EC 2.4.-.-]
* C2U53_08990: lipopolysaccharide 3-alpha-galactosyltransferase [K03278; EC 2.4.1.44]
* C2U53_08985: lipopolysaccharide 1,2-glucosyltransferase [K03279; EC 2.4.1.58]
* C2U53_04460: peptidoglycan glycosyltransferase FtsI [K03587; EC 3.4.16.4]
* C2U53_24175: peptidoglycan synthase [K03587; EC 3.4.16.4]
* C2U53_06730: monofunctional biosynthetic peptidoglycan transglycosylase [K03814; EC 2.4.99.28]
* C2U53_20575: FAD-dependent oxidoreductase [K03885; EC 1.6.5.9]
* mrcB (C2U53_04135): penicillin-binding protein 1B [K05365; EC 2.4.99.28, 3.4.16.4]
* C2U53_07590: carboxypeptidase/penicillin-binding protein 1A [K05366; EC 2.4.99.28, 3.4.16.4]
* C2U53_28915: penicillin-binding protein 1C [K05367; EC 2.4.99.28]
* C2U53_16740: penicillin-binding protein 2 [K05515; EC 3.4.16.4]
* C2U53_16725: serine-type D-Ala-D-Ala carboxypeptidase [K07258; EC 3.4.16.4]
* C2U53_18355: serine-type D-Ala-D-Ala carboxypeptidase [K07258; EC 3.4.16.4]
* C2U53_26115: serine-type D-Ala-D-Ala carboxypeptidase DacD [K07258; EC 3.4.16.4]
* C2U53_06600: serine-type D-Ala-D-Ala carboxypeptidase [K07259; EC 3.4.16.4, 3.4.21.-]
* C2U53_13135: cytochrome C [K07821]
* C2U53_10560: alpha-glucosidase [K15922; EC 3.2.1.199]
* C2U53_06470: SCP2 domain-containing protein [K24843]

The pathway described above: Metabolic pathways - Citrobacter sp. CFNIH10
KEGG pathway cir01100

Modules complete in this genome:
* Valine/isoleucine biosynthesis, pyruvate => valine / 2-oxobutanoate => isoleucine (M00019)
* Serine biosynthesis, glycerate-3P => serine (M00020)
* Cysteine biosynthesis, serine => cysteine (M00021)
* Shikimate pathway, phosphoenolpyruvate + erythrose-4P => chorismate (M00022)
* Tryptophan biosynthesis, chorismate => tryptophan (M00023)
* Phenylalanine biosynthesis, chorismate => phenylpyruvate => phenylalanine (M00024)
* Tyrosine biosynthesis, chorismate => HPP => tyrosine (M00025)
* Riboflavin biosynthesis, plants and bacteria, GTP => riboflavin/FMN/FAD (M00125)
* Tetrahydrofolate biosynthesis, GTP => THF (M00126)
* Fumarate reductase, prokaryotes (M00150)
* C10-C20 isoprenoid biosynthesis, bacteria (M00364)
* Histidine biosynthesis, PRPP => histidine (M00026)
* Ornithine biosynthesis, glutamate => ornithine (M00028)
* Thiamine biosynthesis, prokaryotes, AIR (+ DXP/tyrosine) => TMP/TPP (M00127)
* De novo purine biosynthesis, PRPP + glutamine => IMP (M00048)
* Adenine ribonucleotide biosynthesis, IMP => ADP,ATP (M00049)
* Guanine ribonucleotide biosynthesis, IMP => GDP,GTP (M00050)
* De novo pyrimidine biosynthesis, glutamine (+ PRPP) => UMP (M00051)
* Pyrimidine ribonucleotide biosynthesis, UMP => UDP/UTP,CDP/CTP (M00052)
* Deoxyribonucleotide biosynthesis, ADP/GDP/CDP/UDP => dATP/dGTP/dCTP/dUTP (M00053)
* beta-Oxidation, acyl-CoA synthesis (M00086)
* Polyamine biosynthesis, arginine => agmatine => putrescine => spermidine (M00133)
* KDO2-lipid A biosynthesis, Raetz pathway, LpxL-LpxM type (M00060)
* Glucuronate degradation, glucuronate => pyruvate + glyceraldehyde-3P (M00061)
* CMP-KDO biosynthesis, ribulose-5P => CMP-KDO (M00063)
* ADP-LDmanHep biosynthesis, sedoheptulose-7P => ADP-LDmanHep (M00064)
* Cytochrome bd ubiquinol oxidase (M00153)
* Histidine degradation, histidine => N-formiminoglutamate => glutamate (M00045)
* NADH:quinone oxidoreductase, prokaryotes (M00144)
* Succinate dehydrogenase, prokaryotes (M00149)
* Citrate cycle, first carbon oxidation, oxaloacetate => 2-oxoglutarate (M00010)
* Citrate cycle, second carbon oxidation, 2-oxoglutarate => oxaloacetate (M00011)
* Glyoxylate cycle (M00012)
* Glycolysis, core module involving three-carbon compounds (M00002)
* Gluconeogenesis, oxaloacetate => fructose-6P (M00003)
* Pentose phosphate pathway (Pentose phosphate cycle) (M00004)
* PRPP biosynthesis, ribose-5P => PRPP (M00005)
* Pentose phosphate pathway, oxidative phase, glucose-6P => ribulose-5P (M00006)
* Glycolysis (Embden-Meyerhof pathway), glucose => pyruvate (M00001)
* NAD biosynthesis, aspartate => quinolinate => NAD (M00115)
* Menaquinone biosynthesis, chorismate (+ polyprenyl-PP) => menaquinol (M00116)
* Ubiquinone biosynthesis, prokaryotes, chorismate (+ polyprenyl-PP) => ubiquinol (M00117)
* Glutathione biosynthesis, glutamate => glutathione (M00118)
* Pantothenate biosynthesis, valine/L-aspartate => pantothenate (M00119)
* Pentose phosphate pathway, non-oxidative phase, fructose-6P => ribose-5P (M00007)
* Entner-Doudoroff pathway, glucose-6P => glyceraldehyde-3P + pyruvate (M00008)
* Citrate cycle (TCA cycle, Krebs cycle) (M00009)
* Proline biosynthesis, glutamate => proline (M00015)
* Lysine biosynthesis, succinyl-DAP pathway, aspartate => lysine (M00016)
* Methionine biosynthesis, aspartate => homoserine => methionine (M00017)
* Threonine biosynthesis, aspartate => homoserine => threonine (M00018)
* Coenzyme A biosynthesis, pantothenate => CoA (M00120)
* Heme biosynthesis, plants and bacteria, glutamate => heme (M00121)
* Cobalamin biosynthesis, cobyrinate a,c-diamide => cobalamin (M00122)
* Biotin biosynthesis, pimeloyl-ACP/CoA => biotin (M00123)
* Pyridoxal phosphate biosynthesis, erythrose-4P => pyridoxal-P (M00124)
* C5 isoprenoid biosynthesis, non-mevalonate pathway (M00096)
* Assimilatory sulfate reduction, sulfate => H2S (M00176)
* Cytochrome bc1 complex respiratory unit (M00151)
* UDP-Glc biosynthesis, Glc => UDP-Glc (M00549)
* Galactonate degradation, De Ley-Doudoroff pathway, galactonate => glycerate-3P (M00552)
* Betaine biosynthesis, choline => betaine (M00555)
* Glycine cleavage system (M00621)
* Galactose degradation, Leloir pathway, galactose => alpha-D-glucose-1P (M00632)
* Und-P-alpha-L-Ara4N biosynthesis, UDP-Glc => UDP-L-Ara4FN => Und-P-alpha-L-Ara4N (M00761)
* Cytochrome o ubiquinol oxidase (M00417)
* UDP-Gal biosynthesis, Gal => UDP-Gal (M00554)
* Dissimilatory nitrate reduction, nitrate => ammonia (M00530)
* Benzoate degradation, benzoate => catechol / methylbenzoate => methylcatechol (M00551)
* Catechol ortho-cleavage, catechol => 3-oxoadipate (M00568)
* Isoleucine biosynthesis, threonine => 2-oxobutanoate => isoleucine (M00570)
* Pimeloyl-ACP biosynthesis, BioC-BioH pathway, malonyl-ACP => pimeloyl-ACP (M00572)
* Galacturonate degradation, bacteria, galacturonate => pyruvate + glyceraldehyde-3P (M00631)
* F-type ATPase, prokaryotes and chloroplasts (M00157)
* Phosphate acetyltransferase-acetate kinase pathway, acetyl-CoA => acetate (M00579)
* Leucine biosynthesis, 2-oxoisovalerate => 2-oxoisocaproate (M00432)
* Fatty acid biosynthesis, initiation (M00082)
* Fatty acid biosynthesis, elongation (M00083)
* CAM (Crassulacean acid metabolism), dark (M00168)
* Pyruvate oxidation, pyruvate => acetyl-CoA (M00307)
* beta-Oxidation (M00087)
* Phosphatidylethanolamine (PE) biosynthesis, PA => PS => PE (M00093)
* Arginine biosynthesis, ornithine => arginine (M00844)
* Siroheme biosynthesis, glutamyl-tRNA => siroheme (M00846)
* Glycogen degradation, glycogen => glucose-6P (M00855)
* Glycogen biosynthesis, glucose-1P => glycogen/starch (M00854)
* Arginine succinyltransferase pathway, arginine => glutamate (M00879)
* Lipoic acid biosynthesis, plants and bacteria, octanoyl-ACP => dihydrolipoyl-E2/H (M00881)
* Molybdenum cofactor biosynthesis, GTP => molybdenum cofactor (M00880)
* Pyrimidine deoxyribonucleotide biosynthesis, UDP => dTTP (M00938)
* Proline degradation, proline => glutamate (M00970)
* Lysine degradation, bacteria, L-lysine => succinate (M00956)
* Guanine ribonucleotide degradation, GMP => Urate (M00959)
* UDP-GlcNAc biosynthesis, prokaryotes, Fru-6P => UDP-GlcNAc (M00909)
* Adenine ribonucleotide degradation, AMP => Urate (M00958)
* Thiamine salvage pathway, HMP/HET => TMP (M00899)
* Ubiquinone biosynthesis, O2-independent, prokaryotes, chorismate (+ polyprenyl-PP) => ubiquinol (M00989)
* UDP-MurNAc biosynthesis, Fru-6P => UDP-MurNAc (M00995)
* GDP-L-Fuc biosynthesis, GDP-Man => GDP-L-Fuc (M01016)
* PreQ1 biosynthesis, GTP => 7-Aminomethyl-7-deazaguanine (M00988)
* Sulfoquinovose degradation, sulfoglycolytic Embden-Meyerhof pathway, beta-sulfoquinovose => (S)-DHPS (M01049)
* UDP-ManNAcA biosynthesis, UDP-GlcNAc => UDP-ManNAcA (M01014)
* dTDP-D-Fuc4NAc biosynthesis, Glc-1P => dTDP-D-Fuc4NAc (M01025)
* Methylcitrate cycle (M00982)
* GDP-Man biosynthesis, Fru-6P => GDP-Man (M01000)

Related pathways:
* Glycolysis / Gluconeogenesis; Citrate cycle (TCA cycle); Pentose phosphate pathway; Pentose and glucuronate interconversions; Fructose and mannose metabolism; Galactose metabolism; Ascorbate and aldarate metabolism; Fatty acid biosynthesis; Fatty acid degradation; Ubiquinone and other terpenoid-quinone biosynthesis; Oxidative phosphorylation; Arginine biosynthesis; Purine metabolism; Pyrimidine metabolism; Alanine, aspartate and glutamate metabolism; Glycine, serine and threonine metabolism; Monobactam biosynthesis; Cysteine and methionine metabolism; Valine, leucine and isoleucine degradation; Valine, leucine and isoleucine biosynthesis; Lysine biosynthesis; Lysine degradation; Arginine and proline metabolism; Carbapenem biosynthesis; Histidine metabolism; Tyrosine metabolism; Phenylalanine metabolism; Chlorocyclohexane and chlorobenzene degradation; Benzoate degradation; Fluorobenzoate degradation; Tryptophan metabolism; Phenylalanine, tyrosine and tryptophan biosynthesis; Novobiocin biosynthesis; beta-Alanine metabolism; Taurine and hypotaurine metabolism; Phosphonate and phosphinate metabolism; Selenocompound metabolism; Cyanoamino acid metabolism; D-Amino acid metabolism; Glutathione metabolism; Starch and sucrose metabolism; Other glycan degradation; Amino sugar and nucleotide sugar metabolism; Streptomycin biosynthesis; Polyketide sugar unit biosynthesis; Acarbose and validamycin biosynthesis; Lipopolysaccharide biosynthesis; O-Antigen nucleotide sugar biosynthesis; O-Antigen repeat unit biosynthesis; Exopolysaccharide biosynthesis; Peptidoglycan biosynthesis; Teichoic acid biosynthesis; Glycerolipid metabolism; Inositol phosphate metabolism; Glycerophospholipid metabolism; Ether lipid metabolism; alpha-Linolenic acid metabolism; Pyruvate metabolism; Xylene degradation; Toluene degradation; Chloroalkane and chloroalkene degradation; Naphthalene degradation; Aminobenzoate degradation; Glyoxylate and dicarboxylate metabolism; Nitrotoluene degradation; Propanoate metabolism; Butanoate metabolism; C5-Branched dibasic acid metabolism; One carbon pool by folate; Methane metabolism; Carbon fixation by Calvin cycle; Other carbon fixation pathways; Thiamine metabolism; Riboflavin metabolism; Vitamin B6 metabolism; Nicotinate and nicotinamide metabolism; Pantothenate and CoA biosynthesis; Biotin metabolism; Lipoic acid metabolism; Folate biosynthesis; Porphyrin metabolism; Terpenoid backbone biosynthesis; Limonene degradation; Pinene, camphor and geraniol degradation; Nitrogen metabolism; Sulfur metabolism; Caprolactam degradation; Degradation of flavonoids; Biosynthesis of various plant secondary metabolites; Biosynthesis of unsaturated fatty acids; Biosynthesis of siderophore group nonribosomal peptides
